Organism: Bos taurus
Category: Metabolic
Propagated by homology from PW041796

Description:
A triglyceride (TG, triacylglycerol, TAG, or triacylglyceride) is an ester derived from glycerol and three fatty acids. Triglycerides are the main constituents of body fat in humans and other animals, as well as vegetable fat. They are also present in the blood to enable the bidirectional transference of adipose fat and blood glucose from the liver, and are a major component of human skin oils. (Wikipedia) De novo biosynthesis of triglycerides is also known as the phosphatidic acid pathway, and it is mainly associated with the liver and adipose tissue. All membrane-localized enzymes are coloured dark green in the image. First, dihydroxyacetone phosphate (or glycerone phosphate) from glycolysis is used by the cytosolic enzyme glycerol-3-phosphate dehydrogenase [NAD(+)] to synthesize sn-glycerol 3-phosphate. Second, the mitochondrial outer membrane enzyme glycerol-3-phosphate acyltransferase esterifies an acyl-group to the sn-1 position of sn-glycerol 3-phosphate to form 1-acyl-sn-glycerol 3-phosphate (lysophosphatidic acid or LPA). The next three steps are localized to the endoplasmic reticulum membrane. The enzyme 1-acyl-sn-glycerol-3-phosphate acyltransferase converts LPA into phosphatidic acid (1,2-diacyl-sn-glycerol 3-phosphate) by esterifying an acyl-group to the sn-2 position of the glycerol backbone. Next, magnesium-dependent phosphatidate phosphatase catalyzes the conversion of phosphatidic acid into diacylglycerol. Last, the enzyme diacylglycerol O-acyltransferase synthesizes triacylglycerol from diacylglycerol and a fatty acyl-CoA.

Proteins:
Glycerol-3-phosphate dehydrogenase [NAD(+)], cytoplasmic (GPD1, Q5EA88)

Metabolites:
Coenzyme A; DG(i-21:0/17:0/0:0); Dihydroxyacetone phosphate; Glycerol 3-phosphate; Heneicosanoyl-CoA; Heptadecanoyl-CoA; Hydrogen Ion; Isoheneicosanoyl-CoA; LysoPA(i-21:0/0:0); NAD; NADH; PA(i-21:0/17:0); Phosphate; TG(i-21:0/17:0/21:0); Water

Reactions among these elements:
1. Dihydroxyacetone phosphate + NADH => Glycerol 3-phosphate + NAD; enzyme: Glycerol-3-phosphate dehydrogenase [NAD(+)], cytoplasmic (GPD1)
2. Isoheneicosanoyl-CoA + Glycerol 3-phosphate => Coenzyme A + LysoPA(i-21:0/0:0); enzyme: Glycerol-3-phosphate acyltransferase (GNPAT)
3. LysoPA(i-21:0/0:0) + Heptadecanoyl-CoA => Coenzyme A + PA(i-21:0/17:0); enzyme: 1-Acyl-sn-glycerol-3-phosphate acyltransferase (AGPAT1)
4. PA(i-21:0/17:0) + Water => DG(i-21:0/17:0/0:0) + Phosphate; enzyme: Phosphatidate phosphatase
5. DG(i-21:0/17:0/0:0) + Heneicosanoyl-CoA => TG(i-21:0/17:0/21:0) + Coenzyme A; enzyme: Diacylglycerol O-acyltransferase

Pathway: De Novo Triacylglycerol Biosynthesis TG(i-21:0/17:0/21:0) (PW166144)